# Cardiolipin Biosynthesis CL(12:0/18:2(9Z,11Z)/23:0/a-25:0) (SMP0191301)

Organism: Homo sapiens
Category: Metabolite Pathway / Metabolic

## Description
Cardiolipin (CL) is an important component of the inner mitochondrial membrane where it constitutes about 20% of the total lipid composition. It is essential for the optimal function of numerous enzymes that are involved in mitochondrial energy metabolism (Wikipedia). Cardiolipin biosynthesis occurs mainly in the mitochondria, but there also exists an alternative synthesis route for CDP-diacylglycerol that takes place in the endoplasmic reticulum. This second route may supplement this pathway. All membrane-localized enzymes are coloured dark green in the image. First, dihydroxyacetone phosphate (or glycerone phosphate) from glycolysis is used by the cytosolic enzyme glycerol-3-phosphate dehydrogenase [NAD(+)] to synthesize sn-glycerol 3-phosphate. Second, the mitochondrial outer membrane enzyme glycerol-3-phosphate acyltransferase esterifies an acyl-group to the sn-1 position of sn-glycerol 3-phosphate to form 1-acyl-sn-glycerol 3-phosphate (lysophosphatidic acid or LPA). Third, the enzyme 1-acyl-sn-glycerol-3-phosphate acyltransferase converts LPA into phosphatidic acid (PA or 1,2-diacyl-sn-glycerol 3-phosphate) by esterifying an acyl-group to the sn-2 position of the glycerol backbone. PA is then transferred to the inner mitochondrial membrane to continue cardiolipin synthesis. Fourth, magnesium-dependent phosphatidate cytidylyltransferase catalyzes the conversion of PA into CDP-diacylglycerol. Fifth, CDP-diacylglycerol--glycerol-3-phosphate 3-phosphatidyltransferase synthesizes phosphatidylglycerophosphate (PGP). Sixth, phosphatidylglycerophosphatase and protein-tyrosine phosphatase dephosphorylates PGP to form phosphatidylglycerol (PG). Last, cardiolipin synthase catalyzes the synthesis of cardiolipin by transferring a phosphatidyl group from a second CDP-diacylglycerol to PG. It requires a divalent metal cation cofactor.

## References
PMID 16678169, PMID 21173190, PMID 22409430, PMID 18238778, PMID 24549054, PMID 7772607, PMID 14702039, PMID 17974005